Staphylococcus_haemolyticus (RamanLab/Metabolic-Modelling-of-the-ISS-Microbiome): Reactions with no subsystem (part 2 of 2)
Organism: Staphylococcus haemolyticus
194 reactions and 145 genes.

reaction | equation | compartment | EC | gene rule | PMID
Gly-Cys aminopeptidase | H2O + Gly-Cys <=> Glycine + L-Cysteine | cytosol | 3.4.11.2 | AV904_RS07475 or AV904_RS03065 or AV904_RS05690 | -
Gly-Leu aminopeptidase | H2O + Gly-Leu <=> Glycine + L-Leucine | cytosol | 3.4.11.2 | AV904_RS07475 or AV904_RS03065 or AV904_RS05690 | -
aminopeptidase | H2O + Gly-Met <=> Glycine + L-Methionine | cytosol | 3.4.13.18 | AV904_RS07475 or AV904_RS03065 or AV904_RS05690 | -
methionyl aminopeptidase | H2O + gly-asn-L <=> Glycine + L-Asparagine | cytosol | - | AV904_RS07475 or AV904_RS03065 or AV904_RS05690 | -
methionyl aminopeptidase | H2O + H+ + met-L-ala-L <=> L-Alanine + L-Methionine | cytosol | - | AV904_RS07475 or AV904_RS03065 or AV904_RS05690 | -
methionyl aminopeptidase | H2O + ala-L-Thr-L <=> L-Alanine + L-Threonine | cytosol | - | AV904_RS07475 or AV904_RS03065 or AV904_RS05690 | -
aminopeptidase | H2O + Ala-Gln <=> L-Alanine + L-Glutamine | cytosol | 3.4.13.18 | AV904_RS07475 or AV904_RS03065 or AV904_RS05690 | -
methionyl aminopeptidase | H2O + ala-L-glu-L <=> L-Glutamate + L-Alanine | cytosol | - | AV904_RS07475 or AV904_RS03065 or AV904_RS05690 | -
10-Formyltetrahydrofolate:L-glutamate ligase (ADP-forming) | ATP + L-Glutamate + 10-Formyltetrahydrofolate => ADP + Phosphate + H+ + 10-Formyl-THF-L-glutamate | cytosol | 6.3.2.17, 6.3.2.12 | AV904_RS06375 | -
4-Hydroxy-L-glutamate:2-oxoglutarate aminotransferase | 2-Oxoglutarate + 4-Hydroxy-L-glutamate <=> L-Glutamate + 4-Hydroxy-2-oxoglutarate | cytosol | 2.6.1.23 | AV904_RS11455 and AV904_RS07680 | -
aminopeptidase | H2O + ala-L-asp-L <=> L-Alanine + L-Aspartate | cytosol | 3.4.13.18 | AV904_RS07475 or AV904_RS03065 or AV904_RS05690 | -
aminopeptidase | H2O + Ala-His <=> L-Alanine + L-Histidine | cytosol | 3.4.13.18 | AV904_RS07475 or AV904_RS03065 or AV904_RS05690 | -
2-Acetolactate carboxy-lyase | H+ + ALCTT => CO2 + ACTN | cytosol | 4.1.1.5 | AV904_RS10375 | -
NAD kinase (dTTP) | NAD + TTP <=> NADP + H+ + dTDP | cytosol | 2.7.1.23 | AV904_RS03335 | -
methionyl aminopeptidase | H2O + gly-pro-L => Glycine + L-Proline | cytosol | - | AV904_RS07475 or AV904_RS03065 or AV904_RS05690 | -
FACOAL150(anteiso) | ATP + CoA + fa4 => PPi + AMP + fa4coa | cytosol | 6.2.1.3 | AV904_RS01400 | -
isopentadecanoyl-Diacylglycerol kinase | ATP + 1,2-Diisopentadecanoyl-sn-glycerol <=> ADP + 1,2-diisopentadecanoyl-sn-glycerol 3-phosphate | cytosol | 2.7.1.107 | AV904_RS05980 | -
isopentadecanoyl-phosphatidate cytidylyltransferase | CTP + 1,2-diisopentadecanoyl-sn-glycerol 3-phosphate <=> PPi + H+ + CDP-1,2-diisopentadecanoylglycerol | cytosol | 2.7.7.41 | AV904_RS04440 | -
isopentadecanoyl-CDPdiacylglycerol:sn-glycerol-3-phosphate 3-phosphatidyltransferase | Glycerol-3-phosphate + CDP-1,2-diisopentadecanoylglycerol <=> CMP + Diisopentadecanoylphosphatidylglycerophosphate | cytosol | 2.7.8.5 | AV904_RS04550 | -
14-methyl-trans-pentadec-2-enoyl-ACP:NAD+ oxidoreductase (A-specific) | NADH + H+ + 14-methyl-trans-pentadec-2-enoyl-ACP => NAD + 14-methyl-pentadecanoyl-ACP | cytosol | 1.3.1.0 | AV904_RS03355 | -
Acetyl-CoA:carbon-dioxide ligase (ADP-forming) | Acetyl-CoA + Carboxybiotin-carboxyl-carrier protein => Malonyl-CoA + Holo-[carboxylase] | cytosol | 6.4.1.2 | AV904_RS06555 and AV904_RS06550 | -
10-methyl-trans-undec-2-enoyl-ACP:NAD+ oxidoreductase (A-specific) | NADH + H+ + 10-methyl-trans-undec-2-enoyl-ACP => NAD + 10-methyl-undecanoyl-ACP | cytosol | 1.3.1.0 | AV904_RS03355 | -
10-methyl-undecanoyl-ACP:malonyl-[acyl-carrier-protein] C-acyltransferase (decarboxylating) | Malonyl-acyl-carrierprotein- + 10-methyl-undecanoyl-ACP => CO2 + ACP + 12-methyl-3-oxo-tridecanoyl-ACP | cytosol | 2.3.1.0 | AV904_RS03240 and AV904_RS03235 | -
6-methyl-trans-hept-2-enoyl-ACP:NAD+ oxidoreductase (A-specific) | NADH + H+ + 6-methyl-trans-hept-2-enoyl-ACP => NAD + 6-methyl-heptanoyl-ACP | cytosol | 1.3.1.0 | AV904_RS03355 | -
6-methyl-heptanoyl-ACP:malonyl-[acyl-carrier-protein] C-acyltransferase (decarboxylating) | Malonyl-acyl-carrierprotein- + 6-methyl-heptanoyl-ACP => CO2 + ACP + 8-methyl-3-oxo-nonanoyl-ACP | cytosol | 2.3.1.0 | AV904_RS03240 and AV904_RS03235 | -
RNA transcription | => RNA transcription | cytosol | - | AV904_RS08615 and AV904_RS10965 and AV904_RS01195 and AV904_RS04465 and AV904_RS12180 and AV904_RS12175 and AV904_RS01200 and AV904_RS00010 and AV904_RS05940 and AV904_RS04300 | -
farnesyl-diphosphate:farnesyl-diphosphate farnesyltransferase (4,4'-diapophytoene forming) | 2 PPi + 2 H+ + Dehydrosqualene => 2 Farnesyldiphosphate | cytosol | 2.5.1.96 | AV904_RS10235 | -
N-(omega)-Hydroxyarginine,NADPH:oxygen oxidoreductase | NADPH + O2 + 2 N-(omega)-Hydroxyarginine <=> NADP + 5 H+ + 2 Citrulline + 2 NO | cytosol | 1.14.13.39 | AV904_RS07590 | -
aldehyde dehydrogenase (aminoacetaldehyde, NAD) | H2O + NAD + Aminoacetaldehyde => NADH + Glycine + 2 H+ | cytosol | - | AV904_RS07615 and AV904_RS08185 | -
aminopeptidase | H2O + Ala-Leu => L-Alanine + L-Leucine | cytosol | 3.4.13.18 | AV904_RS07475 or AV904_RS03065 or AV904_RS05690 | -
isotetradecanoyl-lipoteichoic acid synthesis (n=24), linked, unsubstituted | 24 CDPglycerol + Diglucosyl-1,2 diisotetradecanoylglycerol <=> 24 CMP + 24 H+ + Isotetradecanoyllipoteichoic acid (n=24), linked, unsubstituted | cytosol | 2.7.8.12 | AV904_RS11370 | -
isotetradecanoyl-lipoteichoic acid synthesis (n=24), unlinked, D-alanine substituted | 24 ATP + 24 D-Alanine + Isotetradecanoyllipoteichoic acid (n=24), linked, unsubstituted => 24 PPi + 24 AMP + 48 H+ + Isotetradecanoyllipoteichoic acid (n=24), linked, D-alanine substituted | cytosol | - | AV904_RS03030 | -
isotetradecanoyl-lipoteichoic acid synthesis (n=24), linked, glucose substituted | 24 UDP-glucose + Isotetradecanoyllipoteichoic acid (n=24), linked, unsubstituted <=> 24 UDP + Isotetradecanoyllipoteichoic acid (n=24), linked, glucose substituted | cytosol | 2.4.1.52 | AV904_RS01350 and AV904_RS01365 | -
FACOAL170(anteiso) | ATP + CoA + fa12 => PPi + AMP + fa12coa | cytosol | 6.2.1.3 | AV904_RS01400 | -
Protein biosynthesis | => Protein biosynthesis | cytosol | - | AV904_RS06330 and AV904_RS05355 and AV904_RS06010 and AV904_RS00980 and AV904_RS01170 and AV904_RS06470 and AV904_RS06455 and AV904_RS06255 and AV904_RS01120 and AV904_RS01210 and AV904_RS06380 and AV904_RS08655 and AV904_RS03930 and AV904_RS06260 and AV904_RS04210 and AV904_RS08580 and AV904_RS08750 and AV904_RS04340 and AV904_RS03915 and AV904_RS03280 and AV904_RS08705 and AV904_RS06700 and AV904_RS07535 and AV904_RS08610 and AV904_RS12205 and AV904_RS08740 and AV904_RS08660 and AV904_RS01180 and AV904_RS00250 and AV904_RS08675 and AV904_RS07525 and AV904_RS08700 and AV904_RS07530 and AV904_RS08585 and AV904_RS01130 and AV904_RS04325 and AV904_RS08690 and AV904_RS04815 and AV904_RS08695 and AV904_RS06450 and AV904_RS00005 and AV904_RS08715 and AV904_RS08735 and AV904_RS08665 and AV904_RS06060 and AV904_RS06845 and AV904_RS04095 and AV904_RS01575 and AV904_RS00935 and AV904_RS04500 and AV904_RS00240 and AV904_RS06645 and AV904_RS04820 and AV904_RS08710 and AV904_RS08725 and AV904_RS08175 and AV904_RS06340 and AV904_RS01215 and AV904_RS04415 and AV904_RS00835 and AV904_RS06205 and AV904_RS08630 and AV904_RS08625 and AV904_RS05890 and AV904_RS08745 and AV904_RS04250 and AV904_RS08730 and AV904_RS08680 and AV904_RS08685 and AV904_RS08670 and AV904_RS12235 and AV904_RS08720 and AV904_RS08650 and AV904_RS03925 and AV904_RS08620 | -
isohexadecanoyl-Diacylglycerol kinase | ATP + 1,2-Diisohexadecanoyl-sn-glycerol <=> ADP + 1,2-diisohexadecanoyl-sn-glycerol 3-phosphate | cytosol | 2.7.1.107 | AV904_RS05980 | -
isohexadecanoyl-phosphatidate cytidylyltransferase | CTP + 1,2-diisohexadecanoyl-sn-glycerol 3-phosphate <=> PPi + H+ + CDP-1,2-diisohexadecanoylglycerol | cytosol | 2.7.7.41 | AV904_RS04440 | -
isohexadecanoyl-CDPdiacylglycerol:sn-glycerol-3-phosphate 3-phosphatidyltransferase | Glycerol-3-phosphate + CDP-1,2-diisohexadecanoylglycerol <=> CMP + Diisohexadecanoylphosphatidylglycerophosphate | cytosol | 2.7.8.5 | AV904_RS04550 | -
3-Oxooctodecanoyl-ACP:malonyl-[acyl-carrier-protein] C-acyltransferase (decarboxylating) | hexadecanoyl-acp + Malonyl-acyl-carrierprotein- => CO2 + ACP + 3-Oxooctodecanoyl-ACP | cytosol | 2.3.1.0 | AV904_RS03240 and AV904_RS03235 | -
rxn04132 | H2O + 5-Hydroxyisourate => CO2 + H+ + (R)-Allantoin | cytosol | - | - | -
anteisopentadecanoyl-Diacylglycerol kinase | ATP + 1,2-Dianteisopentadecanoyl-sn-glycerol <=> ADP + 1,2-dianteisopentadecanoyl-sn-glycerol 3-phosphate | cytosol | 2.7.1.107 | AV904_RS05980 | -
anteisopentadecanoyl-phosphatidate cytidylyltransferase | CTP + 1,2-dianteisopentadecanoyl-sn-glycerol 3-phosphate <=> PPi + H+ + CDP-1,2-dianteisopentadecanoylglycerol | cytosol | 2.7.7.41 | AV904_RS04440 | -
anteisopentadecanoyl-CDPdiacylglycerol:sn-glycerol-3-phosphate 3-phosphatidyltransferase | Glycerol-3-phosphate + CDP-1,2-dianteisopentadecanoylglycerol <=> CMP + Dianteisopentadecanoylphosphatidylglycerophosphate | cytosol | 2.7.8.5 | AV904_RS04550 | -
anteisopentadecanoyl-lipoteichoic acid synthesis (n=24), linked, unsubstituted | 24 CDPglycerol + Diglucosyl-1,2 dianteisopentadecanoylglycerol <=> 24 CMP + 24 H+ + Anteisopentadecanoyllipoteichoic acid (n=24), linked, unsubstituted | cytosol | 2.7.8.12 | AV904_RS11370 | -
anteisopentadecanoyl-lipoteichoic acid synthesis (n=24), linked, glucose substituted | 24 UDP-glucose + Anteisopentadecanoyllipoteichoic acid (n=24), linked, unsubstituted <=> 24 UDP + Anteisopentadecanoyllipoteichoic acid (n=24), linked, glucose substituted | cytosol | 2.4.1.52 | AV904_RS01350 and AV904_RS01365 | -
anteisopentadecanoyl-lipoteichoic acid synthesis (n=24), unlinked, D-alanine substituted | 24 ATP + 24 D-Alanine + Anteisopentadecanoyllipoteichoic acid (n=24), linked, unsubstituted => 24 PPi + 24 AMP + 47 H+ + Anteisopentadecanoyllipoteichoic acid (n=24), linked, D-alanine substituted | cytosol | - | AV904_RS03030 | -
FACOAL140(ISO) | ATP + CoA + fa1 => PPi + AMP + fa1coa | cytosol | 6.2.1.3 | AV904_RS01400 | -
4-methyl-trans-pent-2-enoyl-ACP:NAD+ oxidoreductase (A-specific) | NADH + H+ + 4-methyl-trans-pent-2-enoyl-ACP => NAD + 4-methyl-pentanoyl-ACP | cytosol | 1.3.1.0 | AV904_RS03355 | -
4-methyl-pentanoyl-ACP:malonyl-[acyl-carrier-protein] C-acyltransferase (decarboxylating) | Malonyl-acyl-carrierprotein- + 4-methyl-pentanoyl-ACP => CO2 + ACP + 6-methyl-3-oxo-heptanoyl-ACP | cytosol | 2.3.1.0 | AV904_RS03240 and AV904_RS03235 | -
12-methyl-trans-tridec-2-enoyl-ACP:NAD+ oxidoreductase (A-specific) | NADH + H+ + 12-methyl-trans-tridec-2-enoyl-ACP => NAD + 12-methyl-tridecanoyl-ACP | cytosol | 1.3.1.0 | AV904_RS03355 | -
12-methyl-tridecanoyl-ACP:malonyl-[acyl-carrier-protein] C-acyltransferase (decarboxylating) | Malonyl-acyl-carrierprotein- + 12-methyl-tridecanoyl-ACP => CO2 + ACP + 14-methyl-3-oxo-pentadecanoyl-ACP | cytosol | 2.3.1.0 | AV904_RS03240 and AV904_RS03235 | -
FACOAL170(ISO) | ATP + CoA + fa11 => PPi + AMP + fa11coa | cytosol | 6.2.1.3 | AV904_RS01400 | -
isopentadecanoyl-lipoteichoic acid synthesis (n=24), linked, unsubstituted | 24 CDPglycerol + Diglucosyl-1,2 diisopentadecanoylglycerol <=> 24 CMP + 24 H+ + Isopentadecanoyllipoteichoic acid (n=24), linked, unsubstituted | cytosol | 2.7.8.12 | AV904_RS11370 | -
isopentadecanoyl-lipoteichoic acid synthesis (n=24), linked, glucose substituted | 24 UDP-glucose + Isopentadecanoyllipoteichoic acid (n=24), linked, unsubstituted <=> 24 UDP + Isopentadecanoyllipoteichoic acid (n=24), linked, glucose substituted | cytosol | 2.4.1.52 | AV904_RS01350 and AV904_RS01365 | -
isopentadecanoyl-lipoteichoic acid synthesis (n=24), unlinked, D-alanine substituted | 24 ATP + 24 D-Alanine + Isopentadecanoyllipoteichoic acid (n=24), linked, unsubstituted => 24 PPi + 24 AMP + 48 H+ + Isopentadecanoyllipoteichoic acid (n=24), linked, D-alanine substituted | cytosol | - | AV904_RS03030 | -
FACOAL150(ISO) | ATP + CoA + fa3 => PPi + AMP + fa3coa | cytosol | 6.2.1.3 | AV904_RS01400 | -
6-phospho-beta-D-glucosyl-(1->4)-D-glucose 6-phosphoglucohydrolase | H2O + cellobiose 6-phoshate => D-Glucose + D-glucose-6-phosphate | cytosol | 3.2.1.86 | AV904_RS10445 | -
8-methyl-trans-non-2-enoyl-ACP:NAD+ oxidoreductase (A-specific) | NADH + H+ + 8-methyl-trans-non-2-enoyl-ACP => NAD + 8-methyl-nonanoyl-ACP | cytosol | 1.3.1.0 | AV904_RS03355 | -
8-methyl-nonanoyl-ACP:malonyl-[acyl-carrier-protein] C-acyltransferase (decarboxylating) | Malonyl-acyl-carrierprotein- + 8-methyl-nonanoyl-ACP => CO2 + ACP + 10-methyl-3-oxo-undecanoyl-ACP | cytosol | 2.3.1.0 | AV904_RS03240 and AV904_RS03235 | -
myristoyl-lipoteichoic acid synthesis (n=24), linked, unsubstituted | 24 CDPglycerol + Diglucosyl-1,2 dimyristoylglycerol <=> 24 CMP + 24 H+ + Myristoyllipoteichoic acid (n=24), linked, unsubstituted | cytosol | 2.7.8.12 | AV904_RS11370 | -
myristoyl-lipoteichoic acid synthesis (n=24), unlinked, D-alanine substituted | 24 ATP + 24 D-Alanine + Myristoyllipoteichoic acid (n=24), linked, unsubstituted => 24 PPi + 24 AMP + 50 H+ + Myristoyllipoteichoic acid (n=24), linked, D-alanine substituted | cytosol | - | AV904_RS03030 | -
myristoyl-lipoteichoic acid synthesis (n=24), linked, glucose substituted | 24 UDP-glucose + Myristoyllipoteichoic acid (n=24), linked, unsubstituted <=> 24 UDP + Myristoyllipoteichoic acid (n=24), linked, glucose substituted | cytosol | 2.4.1.52 | AV904_RS01350 and AV904_RS01365 | -
CDP-glycerol:poly(glycerophosphate) glycerophosphotransferase | 45 CDPglycerol + N-Acetyl-beta-D-mannosaminyl-1,4-N-acetyl-D- glucosaminyldiphosphoundecaprenol <=> 45 CMP + 45 H+ + Prenol-45n teichoic acid | cytosol | 2.7.8.12 | AV904_RS01740 and AV904_RS11370 | -
Poly(glycerol-phosphate) alpha-glucosyltransferase | 45 UDP-glucose + Prenol-45n teichoic acid <=> 45 UDP + Prenol-45n teichoic acid-glucose substituted | cytosol | 2.4.1.52 | AV904_RS01350 and AV904_RS01365 | -
D-alanine-poly(phosphoribitol) ligase | 45 ATP + 45 D-Alanine + Prenol-45n teichoic acid => 45 PPi + 45 AMP + 90 H+ + Prenol-45n teichoic acid-alanine substituted | cytosol | 6.1.1.13 | AV904_RS03030 and AV904_RS03015 and AV904_RS03020 | -
rxn04133 | H2O + 5-Hydroxyisourate => CO2 + H+ + Allantoin | cytosol | - | - | -
palmitoyl-lipoteichoic acid synthesis (n=24), linked, unsubstituted | 24 CDPglycerol + Diglucosyl-1,2 dipalmitoylglycerol <=> 24 CMP + 24 H+ + Palmitoyllipoteichoic acid (n=24), linked, unsubstituted | cytosol | 2.7.8.12 | AV904_RS11370 | -
palmitoyl-lipoteichoic acid synthesis (n=24), linked, glucose substituted | 24 UDP-glucose + Palmitoyllipoteichoic acid (n=24), linked, unsubstituted <=> 24 UDP + Palmitoyllipoteichoic acid (n=24), linked, glucose substituted | cytosol | 2.4.1.52 | AV904_RS01350 and AV904_RS01365 | -
palmitoyl-lipoteichoic acid synthesis (n=24), unlinked, D-alanine substituted | 24 ATP + 24 D-Alanine + Palmitoyllipoteichoic acid (n=24), linked, unsubstituted => 24 PPi + 24 AMP + 48 H+ + Palmitoyllipoteichoic acid (n=24), linked, D-alanine substituted | cytosol | - | AV904_RS03030 | -
Cystathionine L-homocysteine-lyase (deaminating) | H2O + Cystathionine => NH3 + Pyruvate + Homocysteine | cytosol | 4.4.1.8 | AV904_RS00200 | -
2-Acetolactate pyruvate-lyase (carboxylating) | TPP + ALCTT <=> Pyruvate + 2-Hydroxyethyl-ThPP | cytosol | 2.2.1.6 | (AV904_RS07845 and AV904_RS07850) or AV904_RS10380 | -
(S)-2-Aceto-2-hydroxybutanoate pyruvate-lyase (carboxylating) | 2-Oxobutyrate + 2-Hydroxyethyl-ThPP <=> TPP + 2-Aceto-2-hydroxybutanoate | cytosol | 2.2.1.6 | AV904_RS07845 and AV904_RS07850 | -
trans-Octodec-2-enoyl-ACP:NAD+ oxidoreductase (A-specific) | NADH + H+ + trans-Octodec-2-enoyl-ACP => NAD + Octodecanoyl-ACP | cytosol | 1.3.1.0 | AV904_RS03355 | -
isotetradecanoyl-Diacylglycerol kinase | ATP + 1,2-Diisotetradecanoyl-sn-glycerol <=> ADP + 1,2-diisotetradecanoyl-sn-glycerol 3-phosphate | cytosol | 2.7.1.107 | AV904_RS05980 | -
isotetradecanoyl-phosphatidate cytidylyltransferase | CTP + 1,2-diisotetradecanoyl-sn-glycerol 3-phosphate <=> PPi + H+ + CDP-1,2-diisotetradecanoylglycerol | cytosol | 2.7.7.41 | AV904_RS04440 | -
isotetradecanoyl-CDPdiacylglycerol:sn-glycerol-3-phosphate 3-phosphatidyltransferase | Glycerol-3-phosphate + CDP-1,2-diisotetradecanoylglycerol <=> CMP + Diisotetradecanoylphosphatidylglycerophosphate | cytosol | 2.7.8.5 | AV904_RS04550 | -
2-octaprenylphenol hydroxylase | O2 + 2 2-Octaprenylphenol => 2 2-Octaprenyl-6-hydroxyphenol | cytosol | - | - | -
isoheptadecanoyl-UDP-glucosyltransferase (monoglucosyl) | 1,2-Diisoheptadecanoyl-sn-glycerol + UDP-glucose => UDP + Monoglucosyl-1,2 diisoheptadecanoylglycerol | cytosol | - | - | -
isoheptadecanoyl-UDP-glucosyltransferase (diglucosyl) | Monoglucosyl-1,2 diisoheptadecanoylglycerol + UDP-glucose => Diglucosyl-1,2 diisoheptadecanoylglycerol + UDP | cytosol | - | - | -
isoheptadecanoyl-lipoteichoic acid synthesis (n=24), linked, unsubstituted | 24 CDPglycerol + Diglucosyl-1,2 diisoheptadecanoylglycerol <=> 24 CMP + 24 H+ + Isoheptadecanoyllipoteichoic acid (n=24), linked, unsubstituted | cytosol | 2.7.8.12 | AV904_RS11370 | -
isoheptadecanoyl-lipoteichoic acid synthesis (n=24), linked, glucose substituted | 24 UDP-glucose + Isoheptadecanoyllipoteichoic acid (n=24), linked, unsubstituted <=> 24 UDP + Isoheptadecanoyllipoteichoic acid (n=24), linked, glucose substituted | cytosol | 2.4.1.52 | AV904_RS01350 and AV904_RS01365 | -
isoheptadecanoyl-lipoteichoic acid synthesis (n=24), unlinked, D-alanine substituted | 24 ATP + 24 D-Alanine + Isoheptadecanoyllipoteichoic acid (n=24), linked, unsubstituted => 24 PPi + 24 AMP + 48 H+ + Isoheptadecanoyllipoteichoic acid (n=24), linked, D-alanine substituted | cytosol | - | AV904_RS03030 | -
isoheptadecanoyl-lipoteichoic acid synthesis (n=24), linked, N-acetylglucosamine substituted | 24 UDP-N-acetylglucosamine + Isoheptadecanoyllipoteichoic acid (n=24), linked, unsubstituted => Isoheptadecanoyllipoteichoic acid (n=24), linked, N-acetyl-D-glucosamine + 24 UDP | cytosol | 2.7.8.- | - | -
TECA4S | 30 UDP-N-acetyl-D-galactosamine + 30 UDP-glucose + H2O => 30 UMP + 30 H+ + tcam + 30 UDP | cytosol | - | - | -
rxn12008 | all-trans-Heptaprenyl diphosphate + Isopentenyldiphosphate => PPi + H+ + Farnesylfarnesylgeraniol | cytosol | 2.5.1.- | - | -
anteisoheptadecanoyl-UDP-glucosyltransferase (monoglucosyl) | UDP-glucose + 1,2-Dianteisoheptadecanoyl-sn-glycerol => UDP + Monoglucosyl-1,2 dianteisoheptadecanoylglycerol | cytosol | - | - | -
anteisoheptadecanoyl-UDP-glucosyltransferase (diglucosyl) | UDP-glucose + Monoglucosyl-1,2 dianteisoheptadecanoylglycerol => UDP + Diglucosyl-1,2 dianteisoheptadecanoylglycerol | cytosol | - | - | -
anteisoheptadecanoyl-lipoteichoic acid synthesis (n=24), linked, unsubstituted | 24 CDPglycerol + Diglucosyl-1,2 dianteisoheptadecanoylglycerol <=> 24 CMP + 24 H+ + Anteisoheptadecanoyllipoteichoic acid (n=24), linked, unsubstituted | cytosol | 2.7.8.12 | AV904_RS11370 | -
anteisoheptadecanoyl-lipoteichoic acid synthesis (n=24), linked, glucose substituted | 24 UDP-glucose + Anteisoheptadecanoyllipoteichoic acid (n=24), linked, unsubstituted <=> 24 UDP + Anteisoheptadecanoyllipoteichoic acid (n=24), linked, glucose substituted | cytosol | 2.4.1.52 | AV904_RS01350 and AV904_RS01365 | -
anteisoheptadecanoyl-lipoteichoic acid synthesis (n=24), unlinked, D-alanine substituted | 24 ATP + 24 D-Alanine + Anteisoheptadecanoyllipoteichoic acid (n=24), linked, unsubstituted => 24 PPi + 24 AMP + 48 H+ + Anteisoheptadecanoyllipoteichoic acid (n=24), linked, D-alanine substituted | cytosol | - | AV904_RS03030 | -
anteisoheptadecanoyl-lipoteichoic acid synthesis (n=24), linked, N-acetylglucosamine substituted | 24 UDP-N-acetylglucosamine + Anteisoheptadecanoyllipoteichoic acid (n=24), linked, unsubstituted => Anteisoheptadecanoyllipoteichoic acid (n=24), linked, N-acetyl-D-glucosamine + 24 UDP | cytosol | 2.7.8.- | - | -
stearoyl-cardiolipin synthase | 2 Phosphatidylglycerol dioctadecanoyl => Glycerol + Stearoylcardiolipin (B. subtilis) | cytosol | - | - | -
stearoyl-UDP-glucosyltransferase (monoglucosyl) | UDP-glucose + 1,2-Diacyl-sn-glycerol dioctadecanoyl => UDP + Monoglucosyl-1,2 distearoylglycerol | cytosol | - | - | -
stearoyl-UDP-glucosyltransferase (diglucosyl) | UDP-glucose + Monoglucosyl-1,2 distearoylglycerol => Diglucosyl-1,2 distearoylglycerol + UDP | cytosol | - | - | -
stearoyl-lipoteichoic acid synthesis (n=24), linked, unsubstituted | 24 CDPglycerol + Diglucosyl-1,2 distearoylglycerol <=> 24 CMP + 24 H+ + Stearoyllipoteichoic acid (n=24), linked, unsubstituted | cytosol | 2.7.8.12 | AV904_RS11370 | -
stearoyl-lipoteichoic acid synthesis (n=24), linked, glucose substituted | 24 UDP-glucose + Stearoyllipoteichoic acid (n=24), linked, unsubstituted <=> 24 UDP + Stearoyllipoteichoic acid (n=24), linked, glucose substituted | cytosol | 2.4.1.52 | AV904_RS01350 and AV904_RS01365 | -
stearoyl-lipoteichoic acid synthesis (n=24), unlinked, D-alanine substituted | 24 ATP + 24 D-Alanine + Stearoyllipoteichoic acid (n=24), linked, unsubstituted => 24 PPi + 24 AMP + 48 H+ + Stearoyllipoteichoic acid (n=24), linked, D-alanine substituted | cytosol | - | AV904_RS03030 | -
stearoyl-lipoteichoic acid synthesis (n=24), linked, N-acetylglucosamine substituted | Stearoyllipoteichoic acid (n=24), linked, unsubstituted + 24 UDP-N-acetylglucosamine => Stearoyllipoteichoic acid (n=24), linked, N-acetyl-D-glucosamine + 24 UDP | cytosol | 2.7.8.- | - | -
2-octaprenyl-6-methoxyphenol hydroxylase | O2 + 2-Octaprenyl-6-methoxyphenol => 2-Octaprenyl-6-methoxy-1,4-benzoquinone + H2O | cytosol | - | - | -